Gut microbiome atlas model msp_0345: Tryptophan metabolism
Organism: Faecalibacterium prausnitzii 8 (metagenomic species pangenome msp_0345)
5 reactions.
The model file names no subsystems; reactions are grouped by the subsystem or pathway that their identifiers have in BiGG, VMH, KEGG or MetaCyc, so a group may be only a fragment of its pathway.

reaction | equation | compartment | EC | gene rule | PMID
N-Formylanthranilate amidohydrolase | H2O + Formylanthranilate <=> Formate + H+ + Anthranilate | cytosol | 3.5.1.9 | - | -
N-Formyl-L-kynurenine amidohydrolase | H2O + N-Formylkynurenine <=> Formate + H+ + L-Kynurenine | cytosol | 3.5.1.9 | - | -
Aryl-formylamine amidohydrolase | H2O + 5-Hydroxy-N-formylkynurenine <=> Formate + H+ + 5-Hydroxykynurenine | cytosol | 3.5.1.9 | - | -
Indole-3-acetaldehyde:NAD+ oxidoreductase | H2O + NAD + Indoleacetaldehyde => NADH + 2 H+ + Indoleacetate | cytosol | 1.2.1.3 | - | -
5-Hydroxyindoleacetaldehyde:NAD+ oxidoreductase | H2O + NAD + 5-Hydroxyindoleacetaldehyde => NADH + 2 H+ + 5-Hydroxyindoleacetate | cytosol | 1.2.1.3 | - | -